Lactobacillus plantarum strain FlyG8.1.2 (Tjmoutinho/Lactobacillus): Vitamin B6 metabolism
Organism: Lactiplantibacillus plantarum
7 reactions and 5 genes.
The model file names no subsystems; reactions are grouped by the subsystem or pathway that their identifiers have in BiGG, VMH, KEGG or MetaCyc, so a group may be only a fragment of its pathway.

1. D-erythrose 4-phosphate:NAD+ oxidoreductase (rxn01331_c), EC 1.2.1.72
   H2O + NAD + D-Erythrose4-phosphate -> NADH + 2 H+ + 4-Phosphoerythronate  (cytosol)
   Genes: 1590_._605_._peg_._3339

2. ATP:pyridoxal 5'-phosphotransferase (rxn00124_c), EC 2.7.1.35
   ATP + Pyridoxal <-> ADP + Pyridoxal phosphate + H+  (cytosol)
   Genes: 1590_._605_._peg_._969

3. O-Phospho-4-hydroxy-L-threonine phospho-lyase (adding water) (rxn03446_c), EC 4.2.3.1
   H2O + 4-(Phosphonooxy)-threonine -> Phosphate + 4-Hydroxy-L-threonine  (cytosol)
   Genes: 1590_._605_._peg_._2919 or 1590_._605_._peg_._2920

4. ATP:pyridoxine 5'-phosphotransferase (rxn01396_c), EC 2.7.1.-, 2.7.1.35
   ATP + Pyridoxol <-> ADP + H+ + Pyridoxine phosphate  (cytosol)
   Genes: 1590_._605_._peg_._969

5. ATP:pyridoxal 5'-phosphotransferase (rxn01807_c), EC 2.7.1.35
   ATP + PM <-> ADP + H+ + Pyridoxamine phosphate  (cytosol)
   Genes: 1590_._605_._peg_._969

6. O-Phospho-4-hydroxy-L-threonine:2-oxoglutarate aminotransferase (rxn03445_c), EC 2.6.1.52
   2-Oxoglutarate + 4-(Phosphonooxy)-threonine <-> L-Glutamate + 2-Oxo-3-hydroxy-4-phosphobutanoate  (cytosol)
   Genes: 1590_._605_._peg_._1556

7. Pyridoxal 5-phosphate synthase (rxn05144_c)
   L-Glutamine + Glyceraldehyde3-phosphate + D-Ribulose5-phosphate -> 3 H2O + Phosphate + Pyridoxal phosphate + L-Glutamate + H+  (cytosol)

Genes: 1590_._605_._peg_._3339, 1590_._605_._peg_._969, 1590_._605_._peg_._2919, 1590_._605_._peg_._2920, 1590_._605_._peg_._1556